Sphingomonas_sp_MAG_02_testmultiplegenomes (TheMEMOLab/SalmonMicrobialGenomeAtlas_SMGA): Reactions with no subsystem (part 3 of 3)
Organism: an organism or community that the file does not name
273 reactions and 242 genes.

205. 1 octadec 7 enoyl sn glycerol 3 phosphate O acyltransferase n C18 1 (R_rxn08089), EC 2.3.1.51
   H+ + 1-octadec-11-enoyl-sn-glycerol 3-phosphate + Cis-octadec-11-enoyl-[acyl-carrier protein] (n-C18:1) => ACP + 1,2-dioctadec-11-enoyl-sn-glycerol 3-phosphate  (cytosol)
   Genes: Sphingomonas_sp._MAG_02__testmultiplegenomes.RAST.CDS.3154 or Sphingomonas_sp._MAG_02__testmultiplegenomes.RAST.CDS.3248

206. CDP diacylglycerol synthetase n C18 1 (R_rxn08312), EC 2.7.7.41
   CTP + 1,2-dioctadec-11-enoyl-sn-glycerol 3-phosphate => H+ + Diphosphate + CDP-1,2-dioctadec-11-enoylglycerol  (cytosol)
   Genes: Sphingomonas_sp._MAG_02__testmultiplegenomes.RAST.CDS.744

207. 4 amino 2 methyl 5 phosphomethylpyrimidine synthetase (R_rxn08131)
   H2O + Nicotinamide adenine dinucleotide + 5-amino-1-(5-phospho-D-ribosyl)imidazole <=> 4 H+ + Nicotinamide adenine dinucleotide - reduced + 2 Formate + 4-Amino-2-methyl-5-phosphomethylpyrimidine  (cytosol)
   Genes: Sphingomonas_sp._MAG_02__testmultiplegenomes.RAST.CDS.1917

208. RXN0 382c (R_rxn08380), EC 2.7.1.-
   ATP + 1-deoxy-D-xylulose => H+ + ADP + 1-deoxy-D-xylulose 5-phosphate  (cytosol)
   Genes: Sphingomonas_sp._MAG_02__testmultiplegenomes.RAST.CDS.1366

209. enoyl acyl carrier protein reductase NADH n C18 0 (R_rxn08396), EC 1.3.1.9
   H+ + Nicotinamide adenine dinucleotide - reduced + Trans-octadec-2-enoyl-[acyl-carrier protein] <=> Nicotinamide adenine dinucleotide + Octadecanoyl-ACP (n-C18:0ACP)  (cytosol)
   Genes: Sphingomonas_sp._MAG_02__testmultiplegenomes.RAST.CDS.1035

210. 1 octadecanoyl sn glycerol 3 phosphate O acyltransferase n C18 0 (R_rxn08088), EC 2.3.1.51
   2 H+ + Octadecanoyl-ACP (n-C18:0ACP) + 1-octadecanoyl-sn-glycerol 3-phosphate => ACP + 1,2-dioctadecanoyl-sn-glycerol 3-phosphate  (cytosol)
   Genes: Sphingomonas_sp._MAG_02__testmultiplegenomes.RAST.CDS.3248

211. fatty acid CoA thioesterase tetradecenoate (R_rxn08442)
   H2O + Tetradecenoyl-CoA;(2E)-Tetradecenoyl-CoA => 2 H+ + Coenzyme A + Tetradecenoate (n-C14:1)  (cytosol)
   Genes: Sphingomonas_sp._MAG_02__testmultiplegenomes.RAST.CDS.2360

212. enterobactin FeIII binding spontaneous (R_rxn08502)
   Enterochelin + Iron (Fe3+) => Fe-enterobactin  (extracellular space)
   Genes: unknown gene

213. LPS heptose kinase I LPS core synthesis (R_rxn08708)
   ATP + Heptosyl-heptosyl-kdo2-lipidA => 4 H+ + ADP + Phospho-heptosyl-heptosyl-kdo2-lipidA  (cytosol)
   Genes: unknown gene

214. heptosyltransferase III LPS core synthesis (R_rxn08712)
   ADP-L-glycero-D-manno-heptose + Phospho-heptosyl-heptosyl-kdo2-lipidA => ADP + Heptosyl-phospho-heptosyl-heptosyl-kdo2-lipidA  (cytosol)
   Genes: unknown gene

215. LPS heptose kinase II LPS core synthesis (R_rxn08709)
   ATP + Heptosyl-phospho-heptosyl-heptosyl-kdo2-lipidA => H+ + ADP + Phospho-heptosyl-phospho-heptosyl-heptosyl-kdo2-lipidA  (cytosol)
   Genes: unknown gene

216. 3 deoxy D manno octulosonic acid transferase III LPS core biosynthesis (R_rxn08954)
   CMP-3-deoxy-D-manno-octulosonate + Phospho-heptosyl-phospho-heptosyl-heptosyl-kdo2-lipidA => H+ + CMP + Kdo-phospho-heptosyl-phospho-heptosyl-heptosyl-kdo2-lipidA  (cytosol)
   Genes: unknown gene

217. rhamnosyltransferase I LPS core biosynthesis (R_rxn09225)
   4 H+ + DTDP-L-rhamnose + Kdo-phospho-heptosyl-phospho-heptosyl-heptosyl-kdo2-lipidA => DTDP + Inner core oligosaccharide lipid A (E coli)  (cytosol)
   Genes: unknown gene

218. glucosyltransferase I LPS core synthesis (R_rxn08618)
   UDPglucose + Inner core oligosaccharide lipid A (E coli) => 4 H+ + UDP + Glucosyl-inner core oligosaccharide lipid A  (cytosol)
   Genes: unknown gene

219. galactosyltransferase I LPS core synthesis (R_rxn08583)
   UDPglucose + Glucosyl-inner core oligosaccharide lipid A => UDP + Galactosyl-glucosyl-inner core oligosaccharide lipid A  (cytosol)
   Genes: unknown gene

220. glucosyltransferase II LPS core synthesis (R_rxn08619)
   UDPglucose + Galactosyl-glucosyl-inner core oligosaccharide lipid A => UDP + Glucosyl-galactosyl-glucosyl-inner core oligosaccharide lipid A  (cytosol)
   Genes: unknown gene

221. glucosyltransferase III LPS core synthesis (R_rxn08620)
   UDPglucose + Glucosyl-galactosyl-glucosyl-inner core oligosaccharide lipid A => UDP + Glucosyl-glucosyl-galactosyl-glucosyl-inner core oligosaccharide lipid A  (cytosol)
   Genes: unknown gene

222. heptosyltransferase IV LPS core synthesis (R_rxn08713)
   ADP-L-glycero-D-manno-heptose + Glucosyl-glucosyl-galactosyl-glucosyl-inner core oligosaccharide lipid A => ADP + Core oligosaccharide lipid A  (cytosol)
   Genes: unknown gene

223. lactate oxidation (R_rxn08792), EC 1.1.2.3
   L-Lactate + Ubiquinone-8 => Pyruvate + Ubiquinol-8  (cytosol)
   Genes: Sphingomonas_sp._MAG_02__testmultiplegenomes.RAST.CDS.2304 or Sphingomonas_sp._MAG_02__testmultiplegenomes.RAST.CDS.2465

224. Lysophospholipase L2 2 acylglycerophosphotidate n C14 1 (R_rxn08819), EC 3.1.1.5
   H2O + 2-tetradec-7-enoyl-sn-glycerol 3-phosphate => 2 H+ + Glycerol 3-phosphate + Tetradecenoate (n-C14:1)  (cytosol)
   Genes: Sphingomonas_sp._MAG_02__testmultiplegenomes.RAST.CDS.1006

225. Lysophospholipase L2 2 acylglycerophosphoethanolamine n C14 1 (R_rxn08840), EC 3.1.1.5
   H2O + 2-Acyl-sn-glycero-3-phosphoethanolamine (n-C14:1) => H+ + Sn-Glycero-3-phosphoethanolamine + Tetradecenoate (n-C14:1)  (cytosol)
   Genes: Sphingomonas_sp._MAG_02__testmultiplegenomes.RAST.CDS.1006

226. Lysophospholipase L2 2 acylglycerophosphoglycerol n C14 1 (R_rxn08847), EC 3.1.1.5
   H2O + 2-Acyl-sn-glycero-3-phosphoglycerol (n-C14:1) => H+ + Tetradecenoate (n-C14:1) + Glycerophosphoglycerol  (cytosol)
   Genes: Sphingomonas_sp._MAG_02__testmultiplegenomes.RAST.CDS.1006

227. murein D D carboxypeptidase murein5px4p periplasm (R_rxn08890), EC 3.4.16.4
   H2O + Two disacharide linked murein units, pentapeptide crosslinked tetrapeptide (A2pm->D-ala) (middle of chain) <=> D-Alanine + Two disacharide linked murein units, tetrapeptide corsslinked tetrapeptide (A2pm->D-ala) (middle of chain)  (cytosol)
   Genes: Sphingomonas_sp._MAG_02__testmultiplegenomes.RAST.CDS.417 or Sphingomonas_sp._MAG_02__testmultiplegenomes.RAST.CDS.607 or Sphingomonas_sp._MAG_02__testmultiplegenomes.RAST.CDS.2039 or Sphingomonas_sp._MAG_02__testmultiplegenomes.RAST.CDS.2604

228. murein D D carboxypeptidase murein5p4p periplasm (R_rxn08893), EC 3.4.16.4
   H2O + Two linked disacharide pentapeptide and tetrapeptide murein units (uncrosslinked, middle of chain) <=> D-Alanine + Two linked disacharide tetrapeptide murein units (uncrosslinked, middle of chain)  (cytosol)
   Genes: Sphingomonas_sp._MAG_02__testmultiplegenomes.RAST.CDS.417 or Sphingomonas_sp._MAG_02__testmultiplegenomes.RAST.CDS.607 or Sphingomonas_sp._MAG_02__testmultiplegenomes.RAST.CDS.2039 or Sphingomonas_sp._MAG_02__testmultiplegenomes.RAST.CDS.2604

229. UDP N acetylmuramoyl L alanyl D gamma glutamyl meso 2 6 diaminopimelate D alanine L D carboxypeptidase (R_rxn09359)
   H2O + UDP-N-acetylmuramoyl-L-alanyl-D-gamma-glutamyl-meso-2,6-diaminopimelate-D-alanine <=> D-Alanine + UDP-N-acetylmuramoyl-L-alanyl-D-gamma-glutamyl-meso-2,6-diaminopimelate  (cytosol)
   Genes: Sphingomonas_sp._MAG_02__testmultiplegenomes.RAST.CDS.2593

230. murein D D endopeptidase murein4px4px4p periplasm (R_rxn08898)
   H2O + Three disacharide linked murein units (tetrapeptide crosslinked tetrapeptide (A2pm->D-ala) & tetrapeptide corsslinked tetrapeptide (A2pm->D-ala)) (middle of chain) <=> Three disacharide linked murein units (tetrapeptide crosslinked tetrapeptide (A2pm->D-ala), one uncrosslinked tetrapaptide) (middle of chain)  (cytosol)
   Genes: Sphingomonas_sp._MAG_02__testmultiplegenomes.RAST.CDS.607 or Sphingomonas_sp._MAG_02__testmultiplegenomes.RAST.CDS.417 or Sphingomonas_sp._MAG_02__testmultiplegenomes.RAST.CDS.2604 or Sphingomonas_sp._MAG_02__testmultiplegenomes.RAST.CDS.2039

231. RXN0 5107c (R_rxn09014), EC 3.6.1.-
   H2O + DTTP => 2 H+ + Diphosphate + DTMP  (cytosol)
   Genes: Sphingomonas_sp._MAG_02__testmultiplegenomes.RAST.CDS.3367

232. polyphosphate kinase (R_rxn09176), EC 2.7.4.1
   ATP + Phosphate <=> ADP + Diphosphate  (cytosol)
   Genes: Sphingomonas_sp._MAG_02__testmultiplegenomes.RAST.CDS.2785

233. Sulfate adenyltransferase (R_rxn09240)
   ATP + H2O + GTP + Sulfate => H+ + Phosphate + Diphosphate + GDP + Adenosine 5'-phosphosulfate  (cytosol)
   Genes: Sphingomonas_sp._MAG_02__testmultiplegenomes.RAST.CDS.1823 and (Sphingomonas_sp._MAG_02__testmultiplegenomes.RAST.CDS.1824 or Sphingomonas_sp._MAG_02__testmultiplegenomes.RAST.CDS.3522)

234. AMP sulfite thioredoxin disulfide oxidoreductaseadenosine 5 phosphosulfate forming (R_rxn05256), EC 1.8.4.10
   Adenosine 5'-phosphosulfate + Reduced thioredoxin => H+ + AMP + Sulfite + Oxidized thioredoxin  (cytosol)
   Genes: Sphingomonas_sp._MAG_02__testmultiplegenomes.RAST.CDS.1392

235. L methionine thioredoxin disulfide S oxidoreductase L methionine R S oxide forming (R_rxn07439), EC 1.8.4.14
   H2O + L-Methionine + Oxidized thioredoxin <=> Reduced thioredoxin + L-methionine-R-sulfoxide  (cytosol)
   Genes: Sphingomonas_sp._MAG_02__testmultiplegenomes.RAST.CDS.610

236. O3 acetyl L serine thiosulfate 2 amino 2 carboxyethyltransferase reducing L cysteine forming (R_rxn05733), EC 2.5.1.47, 2.5.1.49
   O-Acetyl-L-serine + Reduced thioredoxin + Thiosulfate => H+ + Acetate + Sulfite + L-Cysteine + Oxidized thioredoxin  (cytosol)
   Genes: Sphingomonas_sp._MAG_02__testmultiplegenomes.RAST.CDS.9 or Sphingomonas_sp._MAG_02__testmultiplegenomes.RAST.CDS.1209

237. Gly Cys aminopeptidase (R_rxn12844), EC 3.4.11.2
   H2O + glycys <=> Glycine + L-Cysteine  (cytosol)
   Genes: (Sphingomonas_sp._MAG_02__testmultiplegenomes.RAST.CDS.821 or Sphingomonas_sp._MAG_02__testmultiplegenomes.RAST.CDS.2208) or Sphingomonas_sp._MAG_02__testmultiplegenomes.RAST.CDS.796 or Sphingomonas_sp._MAG_02__testmultiplegenomes.RAST.CDS.1831 or Sphingomonas_sp._MAG_02__testmultiplegenomes.RAST.CDS.3173 or Sphingomonas_sp._MAG_02__testmultiplegenomes.RAST.CDS.796 or Sphingomonas_sp._MAG_02__testmultiplegenomes.RAST.CDS.1233

238. methionyl aminopeptidase (R_rxn12634)
   H2O + L glycinylglutamate <=> L-Glutamate + Glycine  (cytosol)
   Genes: (Sphingomonas_sp._MAG_02__testmultiplegenomes.RAST.CDS.2208 or Sphingomonas_sp._MAG_02__testmultiplegenomes.RAST.CDS.821) or Sphingomonas_sp._MAG_02__testmultiplegenomes.RAST.CDS.796 or Sphingomonas_sp._MAG_02__testmultiplegenomes.RAST.CDS.1831 or Sphingomonas_sp._MAG_02__testmultiplegenomes.RAST.CDS.3173 or Sphingomonas_sp._MAG_02__testmultiplegenomes.RAST.CDS.796 or Sphingomonas_sp._MAG_02__testmultiplegenomes.RAST.CDS.1233

239. 10 Formyltetrahydrofolate L glutamate ligase ADP forming (R_rxn01210), EC 6.3.2.12, 6.3.2.17
   ATP + L-Glutamate + 10-Formyltetrahydrofolate => H+ + ADP + Phosphate + 10-Formyltetrahydrofolyl L-glutamate  (cytosol)
   Genes: (Sphingomonas_sp._MAG_02__testmultiplegenomes.RAST.CDS.2489 or Sphingomonas_sp._MAG_02__testmultiplegenomes.RAST.CDS.678) and (Sphingomonas_sp._MAG_02__testmultiplegenomes.RAST.CDS.2489 or Sphingomonas_sp._MAG_02__testmultiplegenomes.RAST.CDS.678)

240. gamma glutamyltranspeptidase family protein (R_rxn02792), EC 2.3.2.2
   H+ + L-Glutamate + L-3-Cyanoalanine => H2O + CO2 + Gamma-Glutamyl-3-aminopropiononitrile  (cytosol)
   Genes: Sphingomonas_sp._MAG_02__testmultiplegenomes.RAST.CDS.2113 or Sphingomonas_sp._MAG_02__testmultiplegenomes.RAST.CDS.1450

241. methionyl aminopeptidase (R_rxn12640)
   H2O + alaglu <=> L-Glutamate + L-Alanine  (cytosol)
   Genes: (Sphingomonas_sp._MAG_02__testmultiplegenomes.RAST.CDS.821 or Sphingomonas_sp._MAG_02__testmultiplegenomes.RAST.CDS.2208) or Sphingomonas_sp._MAG_02__testmultiplegenomes.RAST.CDS.796 or Sphingomonas_sp._MAG_02__testmultiplegenomes.RAST.CDS.1831 or Sphingomonas_sp._MAG_02__testmultiplegenomes.RAST.CDS.3173 or Sphingomonas_sp._MAG_02__testmultiplegenomes.RAST.CDS.796 or Sphingomonas_sp._MAG_02__testmultiplegenomes.RAST.CDS.1233

242. RXN0 6975c (R_rxn12633), EC 3.4.13.18
   H2O + alaasp <=> L-Aspartate + L-Alanine  (cytosol)
   Genes: (Sphingomonas_sp._MAG_02__testmultiplegenomes.RAST.CDS.2208 or Sphingomonas_sp._MAG_02__testmultiplegenomes.RAST.CDS.821) or Sphingomonas_sp._MAG_02__testmultiplegenomes.RAST.CDS.796 or Sphingomonas_sp._MAG_02__testmultiplegenomes.RAST.CDS.1831 or Sphingomonas_sp._MAG_02__testmultiplegenomes.RAST.CDS.3173 or Sphingomonas_sp._MAG_02__testmultiplegenomes.RAST.CDS.796 or Sphingomonas_sp._MAG_02__testmultiplegenomes.RAST.CDS.1233

243. methionyl aminopeptidase (R_rxn12636)
   H2O + H+ + metala <=> L-Methionine + L-Alanine  (cytosol)
   Genes: (Sphingomonas_sp._MAG_02__testmultiplegenomes.RAST.CDS.821 or Sphingomonas_sp._MAG_02__testmultiplegenomes.RAST.CDS.2208) or Sphingomonas_sp._MAG_02__testmultiplegenomes.RAST.CDS.796 or Sphingomonas_sp._MAG_02__testmultiplegenomes.RAST.CDS.1831 or Sphingomonas_sp._MAG_02__testmultiplegenomes.RAST.CDS.3173 or Sphingomonas_sp._MAG_02__testmultiplegenomes.RAST.CDS.796 or Sphingomonas_sp._MAG_02__testmultiplegenomes.RAST.CDS.1233

244. RXN0 6976c (R_rxn12639), EC 3.4.13.18
   H2O + alagln <=> L-Glutamine + L-Alanine  (cytosol)
   Genes: (Sphingomonas_sp._MAG_02__testmultiplegenomes.RAST.CDS.821 or Sphingomonas_sp._MAG_02__testmultiplegenomes.RAST.CDS.2208) or Sphingomonas_sp._MAG_02__testmultiplegenomes.RAST.CDS.796 or Sphingomonas_sp._MAG_02__testmultiplegenomes.RAST.CDS.1831 or Sphingomonas_sp._MAG_02__testmultiplegenomes.RAST.CDS.3173 or Sphingomonas_sp._MAG_02__testmultiplegenomes.RAST.CDS.796 or Sphingomonas_sp._MAG_02__testmultiplegenomes.RAST.CDS.1233

245. RXN0 6977c (R_rxn12641), EC 3.4.13.18
   H2O + L-alanylglycine <=> L-Alanine + Glycine  (cytosol)
   Genes: (Sphingomonas_sp._MAG_02__testmultiplegenomes.RAST.CDS.2208 or Sphingomonas_sp._MAG_02__testmultiplegenomes.RAST.CDS.821) or Sphingomonas_sp._MAG_02__testmultiplegenomes.RAST.CDS.796 or Sphingomonas_sp._MAG_02__testmultiplegenomes.RAST.CDS.1831 or Sphingomonas_sp._MAG_02__testmultiplegenomes.RAST.CDS.3173 or Sphingomonas_sp._MAG_02__testmultiplegenomes.RAST.CDS.796 or Sphingomonas_sp._MAG_02__testmultiplegenomes.RAST.CDS.1233

246. RXN0 6978c (R_rxn12642), EC 3.4.13.18
   H2O + L alaninylhistidine <=> L-Alanine + L-Histidine  (cytosol)
   Genes: (Sphingomonas_sp._MAG_02__testmultiplegenomes.RAST.CDS.2208 or Sphingomonas_sp._MAG_02__testmultiplegenomes.RAST.CDS.821) or Sphingomonas_sp._MAG_02__testmultiplegenomes.RAST.CDS.796 or Sphingomonas_sp._MAG_02__testmultiplegenomes.RAST.CDS.1831 or Sphingomonas_sp._MAG_02__testmultiplegenomes.RAST.CDS.3173 or Sphingomonas_sp._MAG_02__testmultiplegenomes.RAST.CDS.796 or Sphingomonas_sp._MAG_02__testmultiplegenomes.RAST.CDS.1233

247. methionyl aminopeptidase (R_rxn12644)
   H2O + L alaninylthreonine <=> L-Alanine + L-Threonine  (cytosol)
   Genes: (Sphingomonas_sp._MAG_02__testmultiplegenomes.RAST.CDS.2208 or Sphingomonas_sp._MAG_02__testmultiplegenomes.RAST.CDS.821) or Sphingomonas_sp._MAG_02__testmultiplegenomes.RAST.CDS.796 or Sphingomonas_sp._MAG_02__testmultiplegenomes.RAST.CDS.1831 or Sphingomonas_sp._MAG_02__testmultiplegenomes.RAST.CDS.3173 or Sphingomonas_sp._MAG_02__testmultiplegenomes.RAST.CDS.796 or Sphingomonas_sp._MAG_02__testmultiplegenomes.RAST.CDS.1233

248. RXN0 6974c (R_rxn12635), EC 3.4.13.18
   H2O + L Glycinylmethionine <=> L-Methionine + Glycine  (cytosol)
   Genes: (Sphingomonas_sp._MAG_02__testmultiplegenomes.RAST.CDS.2208 or Sphingomonas_sp._MAG_02__testmultiplegenomes.RAST.CDS.821) or Sphingomonas_sp._MAG_02__testmultiplegenomes.RAST.CDS.796 or Sphingomonas_sp._MAG_02__testmultiplegenomes.RAST.CDS.1831 or Sphingomonas_sp._MAG_02__testmultiplegenomes.RAST.CDS.3173 or Sphingomonas_sp._MAG_02__testmultiplegenomes.RAST.CDS.796 or Sphingomonas_sp._MAG_02__testmultiplegenomes.RAST.CDS.1233

249. RXN0 6987c (R_rxn12637), EC 3.4.13.18
   H2O + glyasp <=> L-Aspartate + Glycine  (cytosol)
   Genes: (Sphingomonas_sp._MAG_02__testmultiplegenomes.RAST.CDS.821 or Sphingomonas_sp._MAG_02__testmultiplegenomes.RAST.CDS.2208) or Sphingomonas_sp._MAG_02__testmultiplegenomes.RAST.CDS.796 or Sphingomonas_sp._MAG_02__testmultiplegenomes.RAST.CDS.1831 or Sphingomonas_sp._MAG_02__testmultiplegenomes.RAST.CDS.3173 or Sphingomonas_sp._MAG_02__testmultiplegenomes.RAST.CDS.796 or Sphingomonas_sp._MAG_02__testmultiplegenomes.RAST.CDS.1233

250. methionyl aminopeptidase (R_rxn12645)
   H2O + glyasn <=> Glycine + L-Asparagine  (cytosol)
   Genes: (Sphingomonas_sp._MAG_02__testmultiplegenomes.RAST.CDS.2208 or Sphingomonas_sp._MAG_02__testmultiplegenomes.RAST.CDS.821) or Sphingomonas_sp._MAG_02__testmultiplegenomes.RAST.CDS.796 or Sphingomonas_sp._MAG_02__testmultiplegenomes.RAST.CDS.1831 or Sphingomonas_sp._MAG_02__testmultiplegenomes.RAST.CDS.3173 or Sphingomonas_sp._MAG_02__testmultiplegenomes.RAST.CDS.796 or Sphingomonas_sp._MAG_02__testmultiplegenomes.RAST.CDS.1233

251. RXN0 6983c (R_rxn12646), EC 3.4.13.18
   H2O + L glycinylglutamine <=> L-Glutamine + Glycine  (cytosol)
   Genes: (Sphingomonas_sp._MAG_02__testmultiplegenomes.RAST.CDS.2208 or Sphingomonas_sp._MAG_02__testmultiplegenomes.RAST.CDS.821) or Sphingomonas_sp._MAG_02__testmultiplegenomes.RAST.CDS.796 or Sphingomonas_sp._MAG_02__testmultiplegenomes.RAST.CDS.1831 or Sphingomonas_sp._MAG_02__testmultiplegenomes.RAST.CDS.3173 or Sphingomonas_sp._MAG_02__testmultiplegenomes.RAST.CDS.796 or Sphingomonas_sp._MAG_02__testmultiplegenomes.RAST.CDS.1233

252. Gly Leu aminopeptidase (R_rxn12845), EC 3.4.11.2
   H2O + Glycylleucine <=> Glycine + L-Leucine  (cytosol)
   Genes: (Sphingomonas_sp._MAG_02__testmultiplegenomes.RAST.CDS.821 or Sphingomonas_sp._MAG_02__testmultiplegenomes.RAST.CDS.2208) or Sphingomonas_sp._MAG_02__testmultiplegenomes.RAST.CDS.796 or Sphingomonas_sp._MAG_02__testmultiplegenomes.RAST.CDS.1831 or Sphingomonas_sp._MAG_02__testmultiplegenomes.RAST.CDS.3173 or Sphingomonas_sp._MAG_02__testmultiplegenomes.RAST.CDS.796 or Sphingomonas_sp._MAG_02__testmultiplegenomes.RAST.CDS.1233

253. Gly Phe aminopeptidase (R_rxn12846), EC 3.4.11.2
   H2O + Glycylphenylalanine <=> Glycine + L-Phenylalanine  (cytosol)
   Genes: (Sphingomonas_sp._MAG_02__testmultiplegenomes.RAST.CDS.821 or Sphingomonas_sp._MAG_02__testmultiplegenomes.RAST.CDS.2208) or Sphingomonas_sp._MAG_02__testmultiplegenomes.RAST.CDS.796 or Sphingomonas_sp._MAG_02__testmultiplegenomes.RAST.CDS.1831 or Sphingomonas_sp._MAG_02__testmultiplegenomes.RAST.CDS.3173 or Sphingomonas_sp._MAG_02__testmultiplegenomes.RAST.CDS.796 or Sphingomonas_sp._MAG_02__testmultiplegenomes.RAST.CDS.1233

254. Gly Try aminopeptidase (R_rxn12847), EC 3.4.11.2
   H2O + glytyr <=> Glycine + L-Tyrosine  (cytosol)
   Genes: (Sphingomonas_sp._MAG_02__testmultiplegenomes.RAST.CDS.2208 or Sphingomonas_sp._MAG_02__testmultiplegenomes.RAST.CDS.821) or Sphingomonas_sp._MAG_02__testmultiplegenomes.RAST.CDS.796 or Sphingomonas_sp._MAG_02__testmultiplegenomes.RAST.CDS.1831 or Sphingomonas_sp._MAG_02__testmultiplegenomes.RAST.CDS.3173 or Sphingomonas_sp._MAG_02__testmultiplegenomes.RAST.CDS.796 or Sphingomonas_sp._MAG_02__testmultiplegenomes.RAST.CDS.1233

255. L phenylalanine tetrahydrobiopterin oxygen oxidoreductase4 hydroxylating (R_rxn04989), EC 1.14.16.1
   O2 + L-Phenylalanine + Tetrahydrobiopterin => L-Tyrosine + Tetrahydrobiopterin-4a-carbinolamine  (cytosol)
   Genes: Sphingomonas_sp._MAG_02__testmultiplegenomes.RAST.CDS.1088

256. 4a hydroxytetrahydrobiopterin hydro lyase (R_rxn03236), EC 4.2.1.96
   Tetrahydrobiopterin-4a-carbinolamine <=> H2O + 6,7-Dihydrobiopterin  (cytosol)
   Genes: Sphingomonas_sp._MAG_02__testmultiplegenomes.RAST.CDS.3604

257. hydrogen peroxide reductase thioredoxin (R_rxn09296), EC 1.11.1.-
   Hydrogen peroxide + Reduced thioredoxin => 2 H2O + Oxidized thioredoxin  (cytosol)
   Genes: Sphingomonas_sp._MAG_02__testmultiplegenomes.RAST.CDS.288

258. 6 phospho beta glucosidase (R_rxn09992)
   H2O + salc6p => D-Glucose 6-phosphate + 2 Hydroxymethyl phenol  (cytosol)
   Genes: Sphingomonas_sp._MAG_02__testmultiplegenomes.RAST.CDS.1346

259. NAD kinase dTTP (R_rxn10060), EC 2.7.1.23
   Nicotinamide adenine dinucleotide + DTTP => H+ + Nicotinamide adenine dinucleotide phosphate + DTDP  (cytosol)
   Genes: Sphingomonas_sp._MAG_02__testmultiplegenomes.RAST.CDS.1437

260. succinate dehyrdogenase (R_rxn10126)
   Flavin adenine dinucleotide reduced + Ubiquinone-8 => H+ + Flavin adenine dinucleotide oxidized + Ubiquinol-8  (cytosol)
   Genes: Sphingomonas_sp._MAG_02__testmultiplegenomes.RAST.CDS.3404 or Sphingomonas_sp._MAG_02__testmultiplegenomes.RAST.CDS.3403

261. 4 phosphonooxythreonine NAD oxidoreductase (R_rxn11663), EC 1.1.1.262
   Nicotinamide adenine dinucleotide + O-Phospho-4-hydroxy-L-threonine => CO2 + Nicotinamide adenine dinucleotide - reduced + 3a2opp  (cytosol)
   Genes: Sphingomonas_sp._MAG_02__testmultiplegenomes.RAST.CDS.3135 or Sphingomonas_sp._MAG_02__testmultiplegenomes.RAST.CDS.167

262. R05611 (R_rxn12008), EC 2.5.1.-
   Isopentenyl diphosphate + All-trans-Heptaprenyl diphosphate => H+ + Diphosphate + All-trans-Octaprenyl diphosphate  (cytosol)
   Genes: unknown gene

263. 2 octaprenyl 6 methoxyphenol hydroxylase (R_rxn12224)
   O2 + 2-Octaprenyl-6-methoxyphenol => H2O + 2-Octaprenyl-6-methoxy-1,4-benzoquinone  (cytosol)
   Genes: Sphingomonas_sp._MAG_02__testmultiplegenomes.RAST.CDS.3381

264. 2 octaprenylphenol hydroxylase (R_rxn12225)
   O2 + 2 2-Octaprenylphenol => 2 2-Octaprenyl-6-hydroxyphenol  (cytosol)
   Genes: unknown gene

265. methionyl aminopeptidase (R_rxn12638)
   H2O + Glycylproline => Glycine + L-Proline  (cytosol)
   Genes: (Sphingomonas_sp._MAG_02__testmultiplegenomes.RAST.CDS.821 or Sphingomonas_sp._MAG_02__testmultiplegenomes.RAST.CDS.2208) or Sphingomonas_sp._MAG_02__testmultiplegenomes.RAST.CDS.796 or Sphingomonas_sp._MAG_02__testmultiplegenomes.RAST.CDS.1831 or Sphingomonas_sp._MAG_02__testmultiplegenomes.RAST.CDS.3173 or Sphingomonas_sp._MAG_02__testmultiplegenomes.RAST.CDS.796 or Sphingomonas_sp._MAG_02__testmultiplegenomes.RAST.CDS.1233

266. proline oxidase (R_rxn13741), EC 1.5.1.2
   L-Proline + Ubiquinone-8 => H+ + 1-Pyrroline-5-carboxylate + Ubiquinol-8  (cytosol)
   Genes: Sphingomonas_sp._MAG_02__testmultiplegenomes.RAST.CDS.2264

267. RXN0 6979c (R_rxn12643), EC 3.4.13.18
   H2O + L alaninylleucine => L-Alanine + L-Leucine  (cytosol)
   Genes: (Sphingomonas_sp._MAG_02__testmultiplegenomes.RAST.CDS.2208 or Sphingomonas_sp._MAG_02__testmultiplegenomes.RAST.CDS.821) or Sphingomonas_sp._MAG_02__testmultiplegenomes.RAST.CDS.796 or Sphingomonas_sp._MAG_02__testmultiplegenomes.RAST.CDS.1831 or Sphingomonas_sp._MAG_02__testmultiplegenomes.RAST.CDS.3173 or Sphingomonas_sp._MAG_02__testmultiplegenomes.RAST.CDS.796 or Sphingomonas_sp._MAG_02__testmultiplegenomes.RAST.CDS.1233

268. Protein biosynthesis (R_rxn13782)
   => proteinsynth  (cytosol)
   Genes: (Sphingomonas_sp._MAG_02__testmultiplegenomes.RAST.CDS.360 and Sphingomonas_sp._MAG_02__testmultiplegenomes.RAST.CDS.2564 and Sphingomonas_sp._MAG_02__testmultiplegenomes.RAST.CDS.3730 and (Sphingomonas_sp._MAG_02__testmultiplegenomes.RAST.CDS.2767 or Sphingomonas_sp._MAG_02__testmultiplegenomes.RAST.CDS.48) and Sphingomonas_sp._MAG_02__testmultiplegenomes.RAST.CDS.3825 and Sphingomonas_sp._MAG_02__testmultiplegenomes.RAST.CDS.1133 and Sphingomonas_sp._MAG_02__testmultiplegenomes.RAST.CDS.362 and Sphingomonas_sp._MAG_02__testmultiplegenomes.RAST.CDS.851 and Sphingomonas_sp._MAG_02__testmultiplegenomes.RAST.CDS.3609 and Sphingomonas_sp._MAG_02__testmultiplegenomes.RAST.CDS.3474 and Sphingomonas_sp._MAG_02__testmultiplegenomes.RAST.CDS.2931 and Sphingomonas_sp._MAG_02__testmultiplegenomes.RAST.CDS.1896 and Sphingomonas_sp._MAG_02__testmultiplegenomes.RAST.CDS.3811 and Sphingomonas_sp._MAG_02__testmultiplegenomes.RAST.CDS.1272 and Sphingomonas_sp._MAG_02__testmultiplegenomes.RAST.CDS.2579 and Sphingomonas_sp._MAG_02__testmultiplegenomes.RAST.CDS.3475 and Sphingomonas_sp._MAG_02__testmultiplegenomes.RAST.CDS.3051 and (Sphingomonas_sp._MAG_02__testmultiplegenomes.RAST.CDS.2484 or Sphingomonas_sp._MAG_02__testmultiplegenomes.RAST.CDS.2344) and Sphingomonas_sp._MAG_02__testmultiplegenomes.RAST.CDS.1131 and Sphingomonas_sp._MAG_02__testmultiplegenomes.RAST.CDS.997 and Sphingomonas_sp._MAG_02__testmultiplegenomes.RAST.CDS.1132 and Sphingomonas_sp._MAG_02__testmultiplegenomes.RAST.CDS.2594 and Sphingomonas_sp._MAG_02__testmultiplegenomes.RAST.CDS.1898 and (Sphingomonas_sp._MAG_02__testmultiplegenomes.RAST.CDS.737 or Sphingomonas_sp._MAG_02__testmultiplegenomes.RAST.CDS.1361) and Sphingomonas_sp._MAG_02__testmultiplegenomes.RAST.CDS.1904 and Sphingomonas_sp._MAG_02__testmultiplegenomes.RAST.CDS.1982 and Sphingomonas_sp._MAG_02__testmultiplegenomes.RAST.CDS.2659 and Sphingomonas_sp._MAG_02__testmultiplegenomes.RAST.CDS.2042 and Sphingomonas_sp._MAG_02__testmultiplegenomes.RAST.CDS.1139 and Sphingomonas_sp._MAG_02__testmultiplegenomes.RAST.CDS.1901 and Sphingomonas_sp._MAG_02__testmultiplegenomes.RAST.CDS.1140 and Sphingomonas_sp._MAG_02__testmultiplegenomes.RAST.CDS.1933 and Sphingomonas_sp._MAG_02__testmultiplegenomes.RAST.CDS.2385 and Sphingomonas_sp._MAG_02__testmultiplegenomes.RAST.CDS.1900 and Sphingomonas_sp._MAG_02__testmultiplegenomes.RAST.CDS.2577 and Sphingomonas_sp._MAG_02__testmultiplegenomes.RAST.CDS.1897 and Sphingomonas_sp._MAG_02__testmultiplegenomes.RAST.CDS.359 and Sphingomonas_sp._MAG_02__testmultiplegenomes.RAST.CDS.420 and (Sphingomonas_sp._MAG_02__testmultiplegenomes.RAST.CDS.358 or Sphingomonas_sp._MAG_02__testmultiplegenomes.RAST.CDS.1905) and Sphingomonas_sp._MAG_02__testmultiplegenomes.RAST.CDS.2933 and Sphingomonas_sp._MAG_02__testmultiplegenomes.RAST.CDS.1899 and Sphingomonas_sp._MAG_02__testmultiplegenomes.RAST.CDS.1142 and Sphingomonas_sp._MAG_02__testmultiplegenomes.RAST.CDS.2565 and Sphingomonas_sp._MAG_02__testmultiplegenomes.RAST.CDS.3053 and Sphingomonas_sp._MAG_02__testmultiplegenomes.RAST.CDS.1968 and Sphingomonas_sp._MAG_02__testmultiplegenomes.RAST.CDS.2578 and Sphingomonas_sp._MAG_02__testmultiplegenomes.RAST.CDS.3814 and Sphingomonas_sp._MAG_02__testmultiplegenomes.RAST.CDS.3810 and Sphingomonas_sp._MAG_02__testmultiplegenomes.RAST.CDS.3813 and Sphingomonas_sp._MAG_02__testmultiplegenomes.RAST.CDS.2925 and (Sphingomonas_sp._MAG_02__testmultiplegenomes.RAST.CDS.3071 or Sphingomonas_sp._MAG_02__testmultiplegenomes.RAST.CDS.1909) and Sphingomonas_sp._MAG_02__testmultiplegenomes.RAST.CDS.3017 and Sphingomonas_sp._MAG_02__testmultiplegenomes.RAST.CDS.1884 and Sphingomonas_sp._MAG_02__testmultiplegenomes.RAST.CDS.454 and Sphingomonas_sp._MAG_02__testmultiplegenomes.RAST.CDS.1892 and Sphingomonas_sp._MAG_02__testmultiplegenomes.RAST.CDS.2827 and Sphingomonas_sp._MAG_02__testmultiplegenomes.RAST.CDS.2813 and Sphingomonas_sp._MAG_02__testmultiplegenomes.RAST.CDS.1902 and Sphingomonas_sp._MAG_02__testmultiplegenomes.RAST.CDS.1903 and Sphingomonas_sp._MAG_02__testmultiplegenomes.RAST.CDS.2932 and Sphingomonas_sp._MAG_02__testmultiplegenomes.RAST.CDS.3050 and Sphingomonas_sp._MAG_02__testmultiplegenomes.RAST.CDS.2037 and Sphingomonas_sp._MAG_02__testmultiplegenomes.RAST.CDS.1110 and Sphingomonas_sp._MAG_02__testmultiplegenomes.RAST.CDS.361 and Sphingomonas_sp._MAG_02__testmultiplegenomes.RAST.CDS.1270) or Sphingomonas_sp._MAG_02__testmultiplegenomes.RAST.CDS.1573 or Sphingomonas_sp._MAG_02__testmultiplegenomes.RAST.CDS.3824

269. DNA replication (R_rxn13783)
   => dnarep  (cytosol)
   Genes: Sphingomonas_sp._MAG_02__testmultiplegenomes.RAST.CDS.3370 or (Sphingomonas_sp._MAG_02__testmultiplegenomes.RAST.CDS.2131 and (Sphingomonas_sp._MAG_02__testmultiplegenomes.RAST.CDS.251 or Sphingomonas_sp._MAG_02__testmultiplegenomes.RAST.CDS.128) and Sphingomonas_sp._MAG_02__testmultiplegenomes.RAST.CDS.2038 and Sphingomonas_sp._MAG_02__testmultiplegenomes.RAST.CDS.1471 and Sphingomonas_sp._MAG_02__testmultiplegenomes.RAST.CDS.3149 and (Sphingomonas_sp._MAG_02__testmultiplegenomes.RAST.CDS.2409 or Sphingomonas_sp._MAG_02__testmultiplegenomes.RAST.CDS.191) and Sphingomonas_sp._MAG_02__testmultiplegenomes.RAST.CDS.3362 and Sphingomonas_sp._MAG_02__testmultiplegenomes.RAST.CDS.1012 and Sphingomonas_sp._MAG_02__testmultiplegenomes.RAST.CDS.3531 and (Sphingomonas_sp._MAG_02__testmultiplegenomes.RAST.CDS.2384 or Sphingomonas_sp._MAG_02__testmultiplegenomes.RAST.CDS.850) and Sphingomonas_sp._MAG_02__testmultiplegenomes.RAST.CDS.2920 and Sphingomonas_sp._MAG_02__testmultiplegenomes.RAST.CDS.2749 and Sphingomonas_sp._MAG_02__testmultiplegenomes.RAST.CDS.3459 and Sphingomonas_sp._MAG_02__testmultiplegenomes.RAST.CDS.859 and Sphingomonas_sp._MAG_02__testmultiplegenomes.RAST.CDS.858) or Sphingomonas_sp._MAG_02__testmultiplegenomes.RAST.CDS.3174 or Sphingomonas_sp._MAG_02__testmultiplegenomes.RAST.CDS.2884

270. RNA transcription (R_rxn13784)
   => rnatrans  (cytosol)
   Genes: Sphingomonas_sp._MAG_02__testmultiplegenomes.RAST.CDS.2883 and Sphingomonas_sp._MAG_02__testmultiplegenomes.RAST.CDS.2926 and (Sphingomonas_sp._MAG_02__testmultiplegenomes.RAST.CDS.920 or Sphingomonas_sp._MAG_02__testmultiplegenomes.RAST.CDS.861 or Sphingomonas_sp._MAG_02__testmultiplegenomes.RAST.CDS.862) and Sphingomonas_sp._MAG_02__testmultiplegenomes.RAST.CDS.388 and Sphingomonas_sp._MAG_02__testmultiplegenomes.RAST.CDS.870 and Sphingomonas_sp._MAG_02__testmultiplegenomes.RAST.CDS.1141 and (Sphingomonas_sp._MAG_02__testmultiplegenomes.RAST.CDS.861 or Sphingomonas_sp._MAG_02__testmultiplegenomes.RAST.CDS.920 or Sphingomonas_sp._MAG_02__testmultiplegenomes.RAST.CDS.862)

271. RXN 13329c (R_rxn23589)
   Ammonium + Glyoxylate => H2O + imogly  (cytosol)
   Genes: unknown gene

272. biotin carboxyl carrier protein carbon dioxide ligase ADP forming (R_rxn06672), EC 6.3.4.14
   ATP + Bicarbonate + Holocarboxylase (biotin covalent bound to Lys residue of apoC) => H+ + ADP + Phosphate + Apocarboxylase (Lys residue)  (cytosol)
   Genes: Sphingomonas_sp._MAG_02__testmultiplegenomes.RAST.CDS.3791 and Sphingomonas_sp._MAG_02__testmultiplegenomes.RAST.CDS.3790

273. Acetyl CoA carbon dioxide ligase ADP forming (R_rxn06673), EC 6.4.1.2
   Acetyl-CoA + Apocarboxylase (Lys residue) => Malonyl CoA + Holocarboxylase (biotin covalent bound to Lys residue of apoC)  (cytosol)
   Genes: Sphingomonas_sp._MAG_02__testmultiplegenomes.RAST.CDS.2490 and Sphingomonas_sp._MAG_02__testmultiplegenomes.RAST.CDS.2918